A KEGG organism pathway
Organism: Oceanispirochaeta crateris (Prokaryotes > Bacteria > Spirochaetota > Oceanispirochaeta) (part 4 of 4)
Projected from a reference pathway through KEGG orthologs, so not all of it need apply to this organism.

Further reactions:
* D-Fructose <=> D-Fructose 6-phosphate. ATP + D-Fructose <=> ADP + D-Fructose 6-phosphate (R00760, EC 2.7.1.4). Catalysed by fructokinase: EXM22_12185.
* D-Fructose 1-phosphate <=> Glycerone phosphate. D-Fructose 1-phosphate <=> Glycerone phosphate + D-Glyceraldehyde (R02568, EC 4.1.2.13). Catalysed by fructose-bisphosphate aldolase, class I: EXM22_09870.
* D-Fructose 1-phosphate <=> D-Fructose 1,6-bisphosphate. ATP + D-Fructose 1-phosphate <=> ADP + D-Fructose 1,6-bisphosphate (R13203, EC 2.7.1.56). Catalysed by 1-phosphofructokinase: EXM22_03395.
* alpha-D-Glucose <=> beta-D-Glucose (R01602, EC 5.1.3.3). Catalysed by aldose 1-epimerase: EXM22_09640.
* beta-D-Glucose <=> beta-D-Glucose 6-phosphate. ATP + beta-D-Glucose <=> ADP + beta-D-Glucose 6-phosphate (R01600, EC 2.7.1.2). Catalysed by glucokinase: EXM22_00090.
* alpha-D-Glucose <=> Dextrin. Dextrin + H2O <=> D-Glucose + Dextrin (R01791, EC 3.2.1.10). Catalysed by oligo-1,6-glucosidase: EXM22_00875.
* CTP <=> CMP. CTP + H2O <=> CMP + Diphosphate (R00515, EC 3.6.1.-). Catalysed by nucleoside triphosphate pyrophosphatase: maf (EXM22_06320).
* CMP <=> Cytidine. CMP + H2O <=> Cytidine + Orthophosphate (R00511, EC 3.1.3.5). Catalysed by 5'-nucleotidase: EXM22_09585; 5'/3'-nucleotidase: surE.
* Cytidine <=> Uridine. Cytidine + H2O <=> Uridine + Ammonia (R01878, EC 3.5.4.5). Catalysed by cytidine deaminase: EXM22_04230, cdd (EXM22_07910).
* Uracil <=> Pseudouridine 5'-phosphate. Uracil + D-Ribose 5-phosphate <=> Pseudouridine 5'-phosphate + H2O (R01055, EC 4.2.1.70). Catalysed by pseudouridylate synthase: EXM22_04995.
* Cytidine <=> Cytosine. Cytidine + Orthophosphate <=> Cytosine + alpha-D-Ribose 1-phosphate (R02296, EC 2.4.2.2). Catalysed by pyrimidine-nucleoside phosphorylase: EXM22_18010.
* CMP <=> Cytidine. ATP + Cytidine <=> ADP + CMP (R00513, EC 2.7.1.48). Catalysed by uridine kinase: EXM22_05465, EXM22_06190.
* CMP <=> Cytidine. UTP + Cytidine <=> UDP + CMP (R00516). Catalysed by uridine kinase: EXM22_05465, EXM22_06190.
* CMP <=> Cytidine. GTP + Cytidine <=> GDP + CMP (R00517, EC 2.7.1.48). Catalysed by uridine kinase: EXM22_05465, EXM22_06190.
* CMP <=> Cytidine. dATP + Cytidine <=> dADP + CMP (R01548). Catalysed by uridine kinase: EXM22_05465, EXM22_06190.
* CMP <=> Cytidine. dGTP + Cytidine <=> dGDP + CMP (R02091). Catalysed by uridine kinase: EXM22_05465, EXM22_06190.
* CMP <=> Cytidine. dCTP + Cytidine <=> dCDP + CMP (R02371). Catalysed by uridine kinase: EXM22_05465, EXM22_06190.
* CMP <=> Cytidine. dUTP + Cytidine <=> dUDP + CMP (R02372). Catalysed by uridine kinase: EXM22_05465, EXM22_06190.
* CDP <=> CMP. ATP + CMP <=> ADP + CDP (R00512, EC 2.7.4.25). Catalysed by CMP/dCMP kinase: cmk (EXM22_06060), EXM22_09480.
* dUDP <=> dUMP. ATP + dUMP <=> ADP + dUDP (R02098, EC 2.7.4.9). Catalysed by dTMP kinase: tmk.
* dUMP <=> dCMP. dCMP + H2O <=> dUMP + Ammonia (R01663, EC 3.5.4.12). Catalysed by dCMP deaminase: EXM22_07550.
* dUTP <=> UTP. UTP + Formate <=> dUTP + CO2 + H2O (R11635, EC 1.1.98.6). Catalysed by ribonucleoside-triphosphate reductase (formate): EXM22_04895.
* CTP <=> dCTP. CTP + Formate <=> dCTP + CO2 + H2O (R11636, EC 1.1.98.6). Catalysed by ribonucleoside-triphosphate reductase (formate): EXM22_04895.
* L-Lysine <=> (3S)-3,6-Diaminohexanoate (R00461, EC 5.4.3.2). Catalysed by lysine 2,3-aminomutase: EXM22_10175.
* Glutaconyl-1-CoA <=> Crotonoyl-CoA. Glutaconyl-1-CoA <=> Crotonoyl-CoA + CO2 (R03028, EC 1.3.8.6, 7.2.4.5). Catalysed by carboxybiotin decarboxylase: EXM22_15190.
* Chitobiose <=> N-Acetyl-D-glucosamine. Chitobiose + H2O <=> 2 N-Acetyl-D-glucosamine (R00022, EC 3.2.1.52). Catalysed by beta-N-acetylhexosaminidase: EXM22_04030, EXM22_10885.
* Hydroxyproline <=> L-1-Pyrroline-3-hydroxy-5-carboxylate. Hydroxyproline + NAD+ <=> L-1-Pyrroline-3-hydroxy-5-carboxylate + NADH + H+ (R03291, EC 1.5.1.2). Catalysed by pyrroline-5-carboxylate reductase: proC.
* Hydroxyproline <=> L-1-Pyrroline-3-hydroxy-5-carboxylate. Hydroxyproline + NADP+ <=> L-1-Pyrroline-3-hydroxy-5-carboxylate + NADPH + H+ (R03293, EC 1.5.1.2). Catalysed by pyrroline-5-carboxylate reductase: proC.
* alpha-D-Ribose 1-phosphate <=> D-Ribose 5-phosphate (R01057, EC 5.4.2.7). Catalysed by phosphopentomutase: EXM22_06165.
* UMP <=> UTP. UTP + H2O <=> UMP + Diphosphate (R00662, EC 3.6.1.-). Catalysed by nucleoside triphosphate pyrophosphatase: maf.
* UMP <=> Uridine. UMP + H2O <=> Uridine + Orthophosphate (R00963, EC 3.1.3.5). Catalysed by 5'-nucleotidase: EXM22_09585; 5'/3'-nucleotidase: surE.
* UMP <=> Uracil. UMP + Diphosphate <=> Uracil + 5-Phospho-alpha-D-ribose 1-diphosphate (R00966, EC 2.4.2.9). Catalysed by uracil phosphoribosyltransferase: EXM22_07995.
* UMP <=> Uridine. UTP + Uridine <=> UDP + UMP (R00967). Catalysed by uridine kinase: EXM22_05465, EXM22_06190.
* UMP <=> Uridine. GTP + Uridine <=> GDP + UMP (R00968, EC 2.7.1.48). Catalysed by uridine kinase: EXM22_05465, EXM22_06190.
* UMP <=> Uridine. ITP + Uridine <=> IDP + UMP (R00970). Catalysed by uridine kinase: EXM22_05465, EXM22_06190.
* UMP <=> Uridine. dGTP + Uridine <=> dGDP + UMP (R01880). Catalysed by uridine kinase: EXM22_05465, EXM22_06190.
* UMP <=> Uridine. dTTP + Uridine <=> dTDP + UMP (R02097). Catalysed by uridine kinase: EXM22_05465, EXM22_06190.
* UMP <=> Uridine. dCTP + Uridine <=> dCDP + UMP (R02327). Catalysed by uridine kinase: EXM22_05465, EXM22_06190.
* UMP <=> Uridine. dUTP + Uridine <=> dUDP + UMP (R02332). Catalysed by uridine kinase: EXM22_05465, EXM22_06190.
* Thiamin diphosphate <=> Thiamin monophosphate. Thiamin diphosphate + H2O <=> Thiamin monophosphate + Orthophosphate (R00615, EC 3.6.1.-). Catalysed by ribosome biogenesis GTPase / thiamine phosphate phosphatase: rsgA.
* Undecaprenyl-diphospho-N-acetylmuramoyl-L-alanyl-D-glutamyl-meso-2,6-diaminopimeloyl-D-alanyl-D-alanine <=> Undecaprenyl-diphospho-N-acetylmuramoyl-(N-acetylglucosamine)-L-alanyl-D-glutamyl-meso-2,6-diaminopimeloyl-D-alanyl-D-alanine. Undecaprenyl-diphospho-N-acetylmuramoyl-L-alanyl-D-glutamyl-meso-2,6-diaminopimeloyl-D-alanyl-D-alanine + UDP-N-acetyl-alpha-D-glucosamine <=> Undecaprenyl-diphospho-N-acetylmuramoyl-(N-acetylglucosamine)-L-alanyl-D-glutamyl-meso-2,6-diaminopimeloyl-D-alanyl-D-alanine + UDP (R05032, EC 2.4.1.227). Catalysed by UDP-N-acetylglucosamine--N-acetylmuramyl-(pentapeptide) pyrophosphoryl-undecaprenol N-acetylglucosamine transferase: murG (EXM22_05565).
* Sucrose <=> D-Glucose + D-Fructose. Sucrose + H2O <=> D-Fructose + D-Glucose (R00801, EC 3.2.1.10, 3.2.1.26). Catalysed by oligo-1,6-glucosidase: EXM22_00875; beta-fructofuranosidase: EXM22_16830.
* Sucrose <=> D-Glucose 1-phosphate. Sucrose + Orthophosphate <=> D-Fructose + D-Glucose 1-phosphate (R00803, EC 2.4.1.7). Catalysed by sucrose phosphorylase: gtfA (EXM22_12730).
* Cellobiose <=> D-Glucose. Cellobiose + H2O <=> 2 D-Glucose (R00306, EC 3.2.1.21). Catalysed by beta-glucosidase: EXM22_12705.
* Cellodextrin <=> Cellobiose. Cellodextrin + (n-2) H2O <=> (n-2) D-Glucose + Cellobiose (R02887, EC 3.2.1.21). Catalysed by beta-glucosidase: EXM22_12705.
* beta-D-Glucoside <=> D-Glucose. beta-D-Glucoside + H2O <=> D-Glucose + ROH (R03527, EC 3.2.1.21). Catalysed by beta-glucosidase: EXM22_12705.
* 3-Hydroxyanthranilate <=> Cinnavalininate. 2 3-Hydroxyanthranilate + 4 Oxygen <=> Cinnavalininate + 2 Superoxide + 2 Hydrogen peroxide + 2 H+ (R02670, EC 1.11.1.21). Catalysed by catalase-peroxidase: katG.
* Nicotinate D-ribonucleotide <=> Nicotinate D-ribonucleoside. Nicotinate D-ribonucleotide + H2O <=> Nicotinate D-ribonucleoside + Orthophosphate (R03346, EC 3.1.3.5). Catalysed by 5'-nucleotidase: EXM22_09585; 5'/3'-nucleotidase: surE.
* Nicotinate D-ribonucleoside <=> Nicotinate. Nicotinate D-ribonucleoside + Orthophosphate <=> Nicotinate + alpha-D-Ribose 1-phosphate + H+ (R02295, EC 2.4.2.1). Catalysed by purine-nucleoside phosphorylase: deoD.
* dGDP <=> dGTP. dGTP + Pyruvate <=> dGDP + Phosphoenolpyruvate (R01858, EC 2.7.1.40). Catalysed by pyruvate kinase: pyk.
* dCDP <=> dCMP. ATP + dCMP <=> ADP + dCDP (R01665, EC 2.7.4.25). Catalysed by CMP/dCMP kinase: cmk, EXM22_09480.
* L-Alanine <=> D-Alanine (R00401, EC 5.1.1.1). Catalysed by alanine racemase: alr (EXM22_02280).
* Indole <=> L-Tryptophan. L-Serine + Indole <=> L-Tryptophan + H2O (R00674, EC 4.2.1.20). Catalysed by tryptophan synthase alpha chain: trpA; tryptophan synthase beta chain: trpB.
* O-Phospho-L-serine <=> L-Cysteine. O-Phospho-L-serine + Hydrogen sulfide <=> L-Cysteine + Orthophosphate (R07274, EC 2.5.1.47). Catalysed by cysteine synthase: EXM22_08290.
* Thymine <=> Thymidine. Thymidine + Orthophosphate <=> Thymine + 2-Deoxy-D-ribose 1-phosphate (R01570, EC 2.4.2.2). Catalysed by pyrimidine-nucleoside phosphorylase: EXM22_18010.
* Thymidine <=> dTMP. ATP + Thymidine <=> ADP + dTMP (R01567, EC 2.7.1.21). Catalysed by thymidine kinase: EXM22_06180.
* dTTP <=> dTMP. dTTP + H2O <=> dTMP + Diphosphate (R11323, EC 3.6.1.-). Catalysed by nucleoside triphosphate pyrophosphatase: maf.
* Thymidine <=> dTMP. dTMP + H2O <=> Thymidine + Orthophosphate (R01569, EC 3.1.3.5). Catalysed by 5'-nucleotidase: EXM22_09585; 5'/3'-nucleotidase: surE.
* HCO3- <=> CO2. HCO3- + H+ <=> CO2 + H2O (R10092, EC 4.2.1.1). Catalysed by carbonic anhydrase: EXM22_01615.
* Naringenin <=> Naringenin 7-O-beta-D-glucoside. Naringenin 7-O-beta-D-glucoside + H2O <=> Naringenin + beta-D-Glucose (R13081, EC 3.2.1.21). Catalysed by beta-glucosidase: EXM22_12705.
* (S)-4-Hydroxymandelonitrile <=> Dhurrin. Dhurrin + H2O <=> (S)-4-Hydroxymandelonitrile + beta-D-Glucose (R10035, EC 3.2.1.21). Catalysed by beta-glucosidase: EXM22_12705.
* Molybdoenzyme molybdenum cofactor <=> Cytidylyl molybdenum cofactor. Molybdoenzyme molybdenum cofactor + CTP <=> Cytidylyl molybdenum cofactor + Diphosphate (R11582, EC 2.7.7.76). Catalysed by molybdenum cofactor cytidylyltransferase: EXM22_06655.
* D-Tagatose 6-phosphate <=> D-Tagatose 1,6-bisphosphate. D-Tagatose 6-phosphate + ATP <=> D-Tagatose 1,6-bisphosphate + ADP (R03236, EC 2.7.1.11). Catalysed by 6-phosphofructokinase 1: EXM22_04695, EXM22_05185; ATP-dependent phosphofructokinase / diphosphate-dependent phosphofructokinase: EXM22_03165, EXM22_06415.
* D-Tagatose 6-phosphate <=> D-Tagatose 1,6-bisphosphate. CTP + D-Tagatose 6-phosphate <=> CDP + D-Tagatose 1,6-bisphosphate (R03237, EC 2.7.1.11). Catalysed by 6-phosphofructokinase 1: EXM22_04695, EXM22_05185.
* D-Tagatose 6-phosphate <=> D-Tagatose 1,6-bisphosphate. UTP + D-Tagatose 6-phosphate <=> UDP + D-Tagatose 1,6-bisphosphate (R03238, EC 2.7.1.11). Catalysed by 6-phosphofructokinase 1: EXM22_04695, EXM22_05185.
* D-Tagatose 6-phosphate <=> D-Tagatose 1,6-bisphosphate. ITP + D-Tagatose 6-phosphate <=> IDP + D-Tagatose 1,6-bisphosphate (R03239, EC 2.7.1.11). Catalysed by 6-phosphofructokinase 1: EXM22_04695, EXM22_05185.
* N1-[(S)-3-amino-3-carboxypropyl]agmatine <=> N1-(3-Aminopropyl)agmatine. N1-[(S)-3-amino-3-carboxypropyl]agmatine <=> N1-(3-Aminopropyl)agmatine + CO2 (R13284, EC 4.1.1.127). Catalysed by carboxyaminopropylagmatine decarboxylase: nspC (EXM22_00310).
* N1-(3-Aminopropyl)agmatine <=> Spermidine. N1-(3-Aminopropyl)agmatine + H2O <=> Spermidine + Urea (R10347, EC 3.5.3.24). Catalysed by N1-aminopropylagmatine ureohydrolase: speB (EXM22_00305).
* 3'-Phosphoadenylyl sulfate <=> Adenylyl sulfate. 3'-Phosphoadenylyl sulfate + H2O <=> Adenylyl sulfate + Orthophosphate (R00508, EC 3.1.3.7). Catalysed by bifunctional oligoribonuclease and PAP phosphatase NrnA: EXM22_06660, EXM22_12935.
* D-Tagatose <=> D-Tagatose 6-phosphate. ATP + D-Tagatose <=> ADP + D-Tagatose 6-phosphate (R02927, EC 2.7.1.101). Catalysed by tagatose kinase: EXM22_00015.
* Raffinose <=> Melibiose. Raffinose + H2O <=> Melibiose + D-Fructose (R02410, EC 3.2.1.26). Catalysed by beta-fructofuranosidase: EXM22_16830.
* Stachyose <=> D-Gal alpha 1->6D-Gal alpha 1->6D-Glucose. Stachyose + H2O <=> D-Gal alpha 1->6D-Gal alpha 1->6D-Glucose + D-Fructose (R03635, EC 3.2.1.26). Catalysed by beta-fructofuranosidase: EXM22_16830.
* sn-Glycerol 3-phosphate <=> Glycerol. ATP + Glycerol <=> ADP + sn-Glycerol 3-phosphate (R00847, EC 2.7.1.30). Catalysed by glycerol kinase: glpK (EXM22_04430).
* Ethylene glycol <=> Glycolaldehyde. Ethylene glycol + NAD+ <=> Glycolaldehyde + NADH + H+ (R01781, EC 1.1.1.77). Catalysed by lactaldehyde reductase: fucO (EXM22_13645).
* CDP-diacylglycerol <=> Phosphatidylglycerophosphate. CDP-diacylglycerol + sn-Glycerol 3-phosphate <=> CMP + Phosphatidylglycerophosphate (R01801, EC 2.7.8.5). Catalysed by CDP-diacylglycerol---glycerol-3-phosphate 3-phosphatidyltransferase: pgsA (EXM22_02570).
* Cardiolipin <=> Phosphatidylglycerol. 2 Phosphatidylglycerol <=> Cardiolipin + Glycerol (R07390, EC 2.7.8.-). Catalysed by cardiolipin synthase A/B: cls (EXM22_05125).
* D-Glucose 6-phosphate <=> D-Glucose. ATP + D-Glucose <=> ADP + D-Glucose 6-phosphate (R00299, EC 2.7.1.2). Catalysed by glucokinase: EXM22_00090.
* L-Fucose <=> L-Fuculose (R03163, EC 5.3.1.25, 5.3.1.3). Catalysed by L-fucose/D-arabinose isomerase: EXM22_17670.
* 4-Hydroxy-2-oxoglutarate <=> Glyoxylate. 4-Hydroxy-2-oxoglutarate <=> Pyruvate + Glyoxylate (R00470, EC 4.1.3.42). Catalysed by 2-dehydro-3-deoxyphosphogluconate aldolase / (4S)-4-hydroxy-2-oxoglutarate aldolase: eda.
* L-Asparagine <=> L-Aspartate. L-Asparagine + H2O <=> L-Aspartate + Ammonia (R00485, EC 3.5.1.1). Catalysed by L-asparaginase: EXM22_00065.
* ITP <=> IMP. ITP + H2O <=> IMP + Diphosphate (R00720, EC 3.6.1.66). Catalysed by XTP/dITP diphosphohydrolase: rdgB.
* ITP <=> IDP. ATP + IDP <=> ADP + ITP (R00722, EC 2.7.4.6). Catalysed by nucleoside-diphosphate kinase: EXM22_13010.
* Ethanol <=> Acetaldehyde. Ethanol + NADP+ <=> Acetaldehyde + NADPH + H+ (R00746, EC 1.1.1.2). Catalysed by alcohol dehydrogenase (NADP+): EXM22_01250.
* D-Ribose <=> D-Ribose 5-phosphate. ATP + D-Ribose <=> ADP + D-Ribose 5-phosphate (R01051, EC 2.7.1.15). Catalysed by ribokinase: EXM22_16765.
* D-Xylose <=> D-Xylulose (R01432, EC 5.3.1.5). Catalysed by xylose isomerase: EXM22_09155, xylA.
* Cob(I)alamin <=> Cobamide coenzyme. ATP + Cob(I)alamin <=> Triphosphate + Cobamide coenzyme (R01492, EC 2.5.1.17). Catalysed by cob(I)alamin adenosyltransferase: cobO.
* Deoxycytidine <=> dCMP. dCMP + H2O <=> Deoxycytidine + Orthophosphate (R01664, EC 3.1.3.5). Catalysed by 5'-nucleotidase: EXM22_09585; 5'/3'-nucleotidase: surE.
* Deoxycytidine <=> dCMP. ATP + Deoxycytidine <=> ADP + dCMP (R01666, EC 2.7.1.74). Catalysed by deoxyadenosine/deoxycytidine kinase: EXM22_06645.
* O-Acetyl-L-homoserine <=> L-Homoserine. Acetyl-CoA + L-Homoserine <=> CoA + O-Acetyl-L-homoserine (R01776, EC 2.3.1.31). Catalysed by homoserine O-succinyltransferase/O-acetyltransferase: metA.
* Propane-1,2-diol <=> (S)-Lactaldehyde. Propane-1,2-diol + NAD+ <=> (S)-Lactaldehyde + NADH + H+ (R02257, EC 1.1.1.77). Catalysed by lactaldehyde reductase: fucO.
* Nicotinamide-beta-riboside <=> Nicotinamide. Nicotinamide-beta-riboside + Orthophosphate <=> Nicotinamide + alpha-D-Ribose 1-phosphate (R02294, EC 2.4.2.1). Catalysed by purine-nucleoside phosphorylase: deoD.
* Nicotinamide-beta-riboside <=> Nicotinamide D-ribonucleotide. Nicotinamide D-ribonucleotide + H2O <=> Nicotinamide-beta-riboside + Orthophosphate (R02323, EC 3.1.3.5). Catalysed by 5'-nucleotidase: EXM22_09585; 5'/3'-nucleotidase: surE.
* Nicotinamide D-ribonucleotide <=> NAD+. ATP + Nicotinamide D-ribonucleotide <=> Diphosphate + NAD+ (R00137, EC 2.7.7.18). Catalysed by nicotinate-nucleotide adenylyltransferase: nadD.
* Deoxycytidine <=> Deoxyuridine. Deoxycytidine + H2O <=> Deoxyuridine + Ammonia (R02485, EC 3.5.4.5). Catalysed by cytidine deaminase: EXM22_04230, cdd.
* Deoxyuridine <=> dUMP. ATP + Deoxyuridine <=> ADP + dUMP (R02099, EC 2.7.1.21). Catalysed by thymidine kinase: EXM22_06180.
* Deoxyuridine <=> dUMP. dUMP + H2O <=> Deoxyuridine + Orthophosphate (R02102, EC 3.1.3.5). Catalysed by 5'-nucleotidase: EXM22_09585; 5'/3'-nucleotidase: surE.
* Deoxyuridine <=> Uracil. Deoxyuridine + Orthophosphate <=> Uracil + 2-Deoxy-D-ribose 1-phosphate (R02484, EC 2.4.2.2, 2.4.2.3, 2.4.2.1). Catalysed by pyrimidine-nucleoside phosphorylase: EXM22_18010; uridine phosphorylase: EXM22_15655; purine-nucleoside phosphorylase: deoD.
* 2-Deoxy-D-ribose 1-phosphate <=> 2-Deoxy-D-ribose 5-phosphate (R02749, EC 5.4.2.7). Catalysed by phosphopentomutase: EXM22_06165.
* 2-Deoxy-D-ribose 5-phosphate <=> D-Glyceraldehyde 3-phosphate. 2-Deoxy-D-ribose 5-phosphate <=> D-Glyceraldehyde 3-phosphate + Acetaldehyde (R01066, EC 4.1.2.4). Catalysed by deoxyribose-phosphate aldolase: deoC (EXM22_06170).
* 2-Deoxy-D-ribose 5-phosphate <=> Deoxyribose. 2-Deoxy-D-ribose 5-phosphate + ADP <=> Deoxyribose + ATP (R02750, EC 2.7.1.15). Catalysed by ribokinase: EXM22_16765.
* 3-Oxoacyl-[acyl-carrier protein] <=> (3R)-3-Hydroxyacyl-[acyl-carrier protein]. (3R)-3-Hydroxyacyl-[acyl-carrier protein] + NADP+ <=> 3-Oxoacyl-[acyl-carrier protein] + NADPH + H+ (R02767, EC 1.1.1.100). Catalysed by 3-oxoacyl-[acyl-carrier protein] reductase: fabG.
* UDP-N-acetylmuramoyl-L-alanine <=> UDP-N-acetylmuramoyl-L-alanyl-D-glutamate. ATP + UDP-N-acetylmuramoyl-L-alanine + D-Glutamate <=> ADP + Orthophosphate + UDP-N-acetylmuramoyl-L-alanyl-D-glutamate (R02783, EC 6.3.2.9). Catalysed by UDP-N-acetylmuramoylalanine--D-glutamate ligase: murD (EXM22_10495).
* MurAc(oyl-L-Ala-D-gamma-Glu-L-Lys-D-Ala-D-Ala)-diphospho-undecaprenol <=> Undecaprenyl-diphospho-N-acetylmuramoyl-(N-acetylglucosamine)-L-alanyl-gamma-D-glutamyl-L-lysyl-D-alanyl-D-alanine. MurAc(oyl-L-Ala-D-gamma-Glu-L-Lys-D-Ala-D-Ala)-diphospho-undecaprenol + UDP-N-acetyl-alpha-D-glucosamine <=> Undecaprenyl-diphospho-N-acetylmuramoyl-(N-acetylglucosamine)-L-alanyl-gamma-D-glutamyl-L-lysyl-D-alanyl-D-alanine + UDP (R05662, EC 2.4.1.227). Catalysed by UDP-N-acetylglucosamine--N-acetylmuramyl-(pentapeptide) pyrophosphoryl-undecaprenol N-acetylglucosamine transferase: murG.
* XTP <=> Xanthosine 5'-phosphate. XTP + H2O <=> Xanthosine 5'-phosphate + Diphosphate (R02720, EC 3.6.1.66). Catalysed by XTP/dITP diphosphohydrolase: rdgB.
* UDP-N-acetylmuramoyl-L-alanine <=> UDP-N-acetylmuramate. ATP + UDP-N-acetylmuramate + L-Alanine <=> ADP + Orthophosphate + UDP-N-acetylmuramoyl-L-alanine (R03193, EC 6.3.2.8). Catalysed by UDP-N-acetylmuramate--alanine ligase: murC (EXM22_09490).
* 2-Carboxy-2,5-dihydro-5-oxofuran-2-acetate <=> 2-Oxo-2,3-dihydrofuran-5-acetate. 2-Carboxy-2,5-dihydro-5-oxofuran-2-acetate <=> 2-Oxo-2,3-dihydrofuran-5-acetate + CO2 (R03470, EC 4.1.1.44). Catalysed by 4-carboxymuconolactone decarboxylase: EXM22_02375.
* 2',3'-Cyclic AMP <=> 3'-AMP. 2',3'-Cyclic AMP + H2O <=> 3'-AMP (R03537, EC 3.1.4.16). Catalysed by 2',3'-cyclic-nucleotide 2'-phosphodiesterase: EXM22_11270.
* 3'-AMP <=> Adenosine. 3'-AMP + H2O <=> Adenosine + Orthophosphate (R01562, EC 3.1.3.6). Catalysed by 5'/3'-nucleotidase: surE.
* 2',3'-Cyclic UMP <=> 3'-UMP. 2',3'-Cyclic UMP + H2O <=> 3'-UMP (R03538, EC 3.1.4.16). Catalysed by 2',3'-cyclic-nucleotide 2'-phosphodiesterase: EXM22_11270.
* 3'-UMP <=> Uridine. 3'-UMP + H2O <=> Uridine + Orthophosphate (R01877, EC 3.1.3.6). Catalysed by 5'/3'-nucleotidase: surE.
* Carbamate <=> Carbamoyl phosphate. ATP + Carbamate <=> ADP + Carbamoyl phosphate (R01395, EC 2.7.2.2, 6.3.5.5). Catalysed by carbamate kinase: arcC; carbamoyl-phosphate synthase large subunit: carB; carbamoyl-phosphate synthase small subunit: carA.
* D-Allose 6-phosphate <=> D-Allulose 6-phosphate (R09030, EC 5.3.1.6). Catalysed by ribose 5-phosphate isomerase B: rpiB, EXM22_13635.
* L-Selenocysteine <=> L-Alanine + Hydrogen selenide. L-Selenocysteine + Reduced acceptor <=> Hydrogen selenide + L-Alanine + Acceptor (R03599, EC 4.4.1.16). Catalysed by cysteine desulfurase / selenocysteine lyase: EXM22_12825.
* Hydrogen selenide <=> Selenophosphoric acid. ATP + Hydrogen selenide + H2O <=> AMP + Selenophosphoric acid + Orthophosphate (R03595, EC 2.7.9.3). Catalysed by selenide, water dikinase: selD (EXM22_14515).
* Glutaminyl-tRNA <=> L-Glutamine. ATP + L-Glutamine + tRNA(Gln) <=> AMP + Diphosphate + Glutaminyl-tRNA (R03652, EC 6.1.1.18). Catalysed by glutaminyl-tRNA synthetase: EXM22_05285.
* Glutaminyl-tRNA <=> L-Glutamyl-tRNA(Gln). Glutaminyl-tRNA + L-Glutamate + Orthophosphate + ADP <=> L-Glutamyl-tRNA(Gln) + L-Glutamine + ATP + H2O (R03905, EC 6.3.5.7). Catalysed by aspartyl-tRNA(Asn)/glutamyl-tRNA(Gln) amidotransferase subunit A: gatA (EXM22_07285); aspartyl-tRNA(Asn)/glutamyl-tRNA(Gln) amidotransferase subunit B: gatB (EXM22_07280); aspartyl-tRNA(Asn)/glutamyl-tRNA(Gln) amidotransferase subunit C: gatC (EXM22_07290).
* 2',3'-Cyclic CMP <=> 3'-CMP. 2',3'-Cyclic CMP + H2O <=> 3'-CMP (R03929, EC 3.1.4.16). Catalysed by 2',3'-cyclic-nucleotide 2'-phosphodiesterase: EXM22_11270.
* 3'-CMP <=> Cytidine. 3'-CMP + H2O <=> Cytidine + Orthophosphate (R02370, EC 3.1.3.6). Catalysed by 5'/3'-nucleotidase: surE.
* L-Selenocystathionine <=> Selenohomocysteine. L-Selenocystathionine + H2O <=> Selenohomocysteine + Ammonia + Pyruvate (R04941, EC 4.4.1.13). Catalysed by cysteine-S-conjugate beta-lyase: EXM22_01095.
* L-Selenomethionine <=> Selenomethionyl-tRNA(Met). ATP + L-Selenomethionine + tRNA(Met) <=> AMP + Diphosphate + Selenomethionyl-tRNA(Met) (R04773, EC 6.1.1.10). Catalysed by methionyl-tRNA synthetase: EXM22_03215.
* 2',3'-Cyclic GMP <=> Guanosine 3'-phosphate. 2',3'-Cyclic GMP + H2O <=> Guanosine 3'-phosphate (R05135, EC 3.1.4.16). Catalysed by 2',3'-cyclic-nucleotide 2'-phosphodiesterase: EXM22_11270.
* Guanosine 3'-phosphate <=> Guanosine. Guanosine 3'-phosphate + H2O <=> Guanosine + Orthophosphate (R02148, EC 3.1.3.6). Catalysed by 5'/3'-nucleotidase: surE.
* Chloroacetic acid <=> Glycolate. Chloroacetic acid + H2O <=> Glycolate + Hydrochloric acid (R05287, EC 3.8.1.2). Catalysed by 2-haloacid dehalogenase: EXM22_13025.
* L-Allothreonine <=> Glycine. L-Allothreonine <=> Glycine + Acetaldehyde (R06171, EC 4.1.2.48). Catalysed by threonine aldolase: EXM22_14990.
* (R)-Lipoate <=> Lipoyl-AMP. ATP + (R)-Lipoate <=> Diphosphate + Lipoyl-AMP (R07770, EC 6.3.1.20). Catalysed by lipoate---protein ligase: EXM22_17680.
* Linamarin <=> Acetone cyanohydrin. Linamarin + H2O <=> Acetone cyanohydrin + beta-D-Glucose (R10040, EC 3.2.1.21). Catalysed by beta-glucosidase: EXM22_12705.
* (S)-2-Aminobutanoate <=> 2-Oxobutanoate. (S)-2-Aminobutanoate + 2-Oxoglutarate <=> 2-Oxobutanoate + L-Glutamate (R10991, EC 2.6.1.42). Catalysed by branched-chain amino acid aminotransferase: EXM22_00640, EXM22_15950.
* (R)-Lipoate <=> Enzyme N6-(lipoyl)lysine. ATP + (R)-Lipoate + [Lipoyl-carrier protein]-L-lysine <=> Protein N6-(lipoyl)lysine + AMP + Diphosphate (R11143, EC 6.3.1.20). Catalysed by lipoate---protein ligase: EXM22_17680.
* Isomaltose <=> D-Glucose. Isomaltose + H2O <=> alpha-D-Glucose + D-Glucose (R01718, EC 3.2.1.10). Catalysed by oligo-1,6-glucosidase: EXM22_00875.
* (R)-Lipoate <=> Lipoylprotein. ATP + (R)-Lipoate + Glycine cleavage system H <=> Lipoylprotein + AMP + Diphosphate (R12433, EC 6.3.1.20). Catalysed by lipoate---protein ligase: EXM22_17680.
* Dihydrolipoate <=> Dihydrolipoyl-AMP. ATP + Dihydrolipoate <=> Dihydrolipoyl-AMP + Diphosphate (R12434). Catalysed by lipoate---protein ligase: EXM22_17680.
* Daidzin <=> Daidzein. Daidzin + H2O <=> Daidzein + beta-D-Glucose (R13051, EC 3.2.1.21). Catalysed by beta-glucosidase: EXM22_12705.
* Acyl-[acyl-carrier protein] + Malonyl-[acyl-carrier protein] <=> 3-Oxoacyl-[acyl-carrier protein] + CO2 + Acyl-carrier protein (R02768, EC 2.3.1.179). Catalysed by 3-oxoacyl-[acyl-carrier-protein] synthase II: fabF.

Other genes on the map:
* EXM22_00465: V-type ATP synthase subunit D [K02120]
* EXM22_00450: hypothetical protein [K02121]
* EXM22_06830: V-type ATP synthase subunit E [K02121]
* EXM22_00445: Vacuolar H+transporting two-sector ATPase F subunit [K02122]
* EXM22_06805: V-type ATP synthase subunit I [K02123]
* pbpC (EXM22_10055): penicillin-binding protein 1C [K05367; EC 2.4.99.28]
* mrdA (EXM22_06010): penicillin-binding protein 2 [K05515; EC 3.4.16.4]
* EXM22_07425: D-alanyl-D-alanine carboxypeptidase family protein [K07260; EC 3.4.17.14]

This pathway is Metabolic pathways - Oceanispirochaeta crateris.
KEGG pathway ock01100

Modules complete in this genome:
* Valine/isoleucine biosynthesis, pyruvate => valine / 2-oxobutanoate => isoleucine (M00019)
* Cysteine biosynthesis, serine => cysteine (M00021)
* Shikimate pathway, phosphoenolpyruvate + erythrose-4P => chorismate (M00022)
* Tryptophan biosynthesis, chorismate => tryptophan (M00023)
* Histidine biosynthesis, PRPP => histidine (M00026)
* Ornithine biosynthesis, glutamate => ornithine (M00028)
* Adenine ribonucleotide biosynthesis, IMP => ADP,ATP (M00049)
* Pyrimidine ribonucleotide biosynthesis, UMP => UDP/UTP,CDP/CTP (M00052)
* beta-Oxidation, acyl-CoA synthesis (M00086)
* Citrate cycle, first carbon oxidation, oxaloacetate => 2-oxoglutarate (M00010)
* Glycolysis, core module involving three-carbon compounds (M00002)
* Pentose phosphate pathway, oxidative phase, glucose-6P => ribulose-5P (M00006)
* Glycolysis (Embden-Meyerhof pathway), glucose => pyruvate (M00001)
* Pentose phosphate pathway, non-oxidative phase, fructose-6P => ribose-5P (M00007)
* Proline biosynthesis, glutamate => proline (M00015)
* Cobalamin biosynthesis, cobyrinate a,c-diamide => cobalamin (M00122)
* UDP-Glc biosynthesis, Glc => UDP-Glc (M00549)
* Galactose degradation, Leloir pathway, galactose => alpha-D-glucose-1P (M00632)
* UDP-Gal biosynthesis, Gal => UDP-Gal (M00554)
* Isoleucine biosynthesis, threonine => 2-oxobutanoate => isoleucine (M00570)
* Phosphate acetyltransferase-acetate kinase pathway, acetyl-CoA => acetate (M00579)
* Leucine biosynthesis, 2-oxoisovalerate => 2-oxoisocaproate (M00432)
* Fatty acid biosynthesis, elongation (M00083)
* Pyruvate oxidation, pyruvate => acetyl-CoA (M00307)
* CAM (Crassulacean acid metabolism), light (M00169)
* Arginine biosynthesis, ornithine => arginine (M00844)
* dTDP-L-Rha biosynthesis, Glc-1P => dTDP-L-Rha (M00793)
* Lipoic acid biosynthesis, plants and bacteria, octanoyl-ACP => dihydrolipoyl-E2/H (M00881)
* Pyridoxal phosphate biosynthesis, R5P + glyceraldehyde-3P + glutamine => pyridoxal-P (M00916)
* Thiamine salvage pathway, HMP/HET => TMP (M00899)
* UDP-GlcA/GalA biosynthesis, UDP-Glc => UDP-GlcA => UDP-GalA (M00999)

Related pathways:
* Glycolysis / Gluconeogenesis; Citrate cycle (TCA cycle); Pentose phosphate pathway; Pentose and glucuronate interconversions; Fructose and mannose metabolism; Galactose metabolism; Ascorbate and aldarate metabolism; Fatty acid biosynthesis; Ubiquinone and other terpenoid-quinone biosynthesis; Oxidative phosphorylation; Arginine biosynthesis; Purine metabolism; Pyrimidine metabolism; Alanine, aspartate and glutamate metabolism; Glycine, serine and threonine metabolism; Monobactam biosynthesis; Cysteine and methionine metabolism; Valine, leucine and isoleucine degradation; Valine, leucine and isoleucine biosynthesis; Lysine biosynthesis; Lysine degradation; Arginine and proline metabolism; Carbapenem biosynthesis; Histidine metabolism; Tyrosine metabolism; Phenylalanine metabolism; Benzoate degradation; Tryptophan metabolism; Phenylalanine, tyrosine and tryptophan biosynthesis; Novobiocin biosynthesis; Taurine and hypotaurine metabolism; Selenocompound metabolism; Cyanoamino acid metabolism; D-Amino acid metabolism; Glutathione metabolism; Starch and sucrose metabolism; Other glycan degradation; Amino sugar and nucleotide sugar metabolism; Streptomycin biosynthesis; Polyketide sugar unit biosynthesis; Neomycin, kanamycin and gentamicin biosynthesis; Acarbose and validamycin biosynthesis; Lipopolysaccharide biosynthesis; O-Antigen nucleotide sugar biosynthesis; O-Antigen repeat unit biosynthesis; Exopolysaccharide biosynthesis; Peptidoglycan biosynthesis; Teichoic acid biosynthesis; Glycerolipid metabolism; Inositol phosphate metabolism; Glycerophospholipid metabolism; Sphingolipid metabolism; Pyruvate metabolism; Aminobenzoate degradation; Glyoxylate and dicarboxylate metabolism; Propanoate metabolism; Butanoate metabolism; C5-Branched dibasic acid metabolism; One carbon pool by folate; Methane metabolism; Carbon fixation by Calvin cycle; Other carbon fixation pathways; Thiamine metabolism; Riboflavin metabolism; Vitamin B6 metabolism; Nicotinate and nicotinamide metabolism; Pantothenate and CoA biosynthesis; Biotin metabolism; Lipoic acid metabolism; Folate biosynthesis; Atrazine degradation; Porphyrin metabolism; Terpenoid backbone biosynthesis; Nitrogen metabolism; Sulfur metabolism; Degradation of flavonoids; Biosynthesis of various plant secondary metabolites
